Gut microbiome atlas model msp_0014: Polyketide sugar unit biosynthesis
Organism: Eisenbergiella tayi (metagenomic species pangenome msp_0014)
4 reactions.
The model file names no subsystems; reactions are grouped by the subsystem or pathway that their identifiers have in BiGG, VMH, KEGG or MetaCyc, so a group may be only a fragment of its pathway.

- 2-Oxoglutarate + dTDP-4-amino-4,6-dideoxy-D-glucose -> L-Glutamate + dTDP-4-oxo-6-deoxy-D-glucose in the cytosol. dTDP-4-amino-4,6-dideoxy-D-glucose:2-oxoglutarate aminotransferase (EC 2.6.1.33), no gene assigned.
- 2-Oxoglutarate + dTDP-3-amino-3,6-dideoxy-D-glucose -> L-Glutamate + dTDP-3-oxo-6-deoxy-D-glucose in the cytosol. rxn04285 (EC 2.6.1.89), no gene assigned.
- 2-Oxoglutarate + dTDP-3-amino-3,4,6-trideoxy-D-glucose -> L-Glutamate + dTDP-3-oxo-4,6-dideoxy-D-glucose in the cytosol. rxn04288 (EC 2.6.1.-), no gene assigned.
- NADPH + H+ + dTDP-3,4-dioxo-2,6-dideoxy-D-glucose <-> NADP + dTDP-4-oxo-2,6-dideoxy-D-glucose in the cytosol. dTDP-4-oxo-2,6-dideoxy-D-glucose:NADP+ 3-oxidoreductase (EC 1.1.1.-), no gene assigned.